1-Acyl-sn-glycero-3-phosphoglycerol (N-C16:0) metabolism (SMP0693430)

Organism: Fusobacterium gonidiaformans 3-1-5R
Category: Metabolite Pathway / Metabolic
Propagated by homology from SMP0653502

Description:
The metabolism of 1-Acyl-sn-glycero-3-phosphoethanolamine compounds represents a tightly coordinated sequence of biosynthetic and degradative processes that connect lipid metabolism with central carbon pathways such as glycolysis. The pathway typically begins with the formation of glycerol 3-phosphate, generated through the NADPH-dependent reduction of dihydroxyacetone phosphate (DHAP) by glycerol-3-phosphate dehydrogenase, linking the lipid pathway to glycolytic intermediates. This glycerol 3-phosphate then serves as a foundational scaffold for phospholipid biosynthesis. In the first acylation step, glycerol-3-phosphate acyltransferase transfers an acyl group from a corresponding acyl-CoA (such as lauroyl-, myristoyl-, or palmitoyl-CoA) to the sn-1 position, producing a lysophosphatidic acid (LysoPA) species. A second acyl chain, typically unsaturated, is added at the sn-2 position by 1-acylglycerol-3-phosphate O-acyltransferase, forming a fully acylated phosphatidic acid (PA). This PA is then activated by CDP-diglyceride synthetase using cytidine triphosphate (CTP) to yield CDP-diacylglycerol (CDP-DG), a key intermediate in the biosynthesis of phospholipids. Through the action of phosphatidylserine synthase, L-serine is incorporated to form phosphatidylserine (PS), which is subsequently decarboxylated by phosphatidylserine decarboxylase to produce phosphatidylethanolamine (PE). This PE can then undergo N-acylation of its ethanolamine headgroup, catalyzed by phospholipase A1, which transfers an additional acyl group (often saturated) from an acyl-CoA to form 1-Acyl-sn-glycero-3-phosphoethanolamine (N-acyl-PE). At this point, the N-acyl-PE molecule may function as a membrane-associated signaling or structural lipid. However, it can also be routed back into central metabolism. Glycerophosphoryl diester phosphodiesterase hydrolyzes the compound to yield 1-acyl-sn-glycerol 3-phosphate, ethanolamine, and a proton. The liberated ethanolamine is further catabolized by ethanolamine ammonia-lyase, which converts it into acetaldehyde and ammonia. Acetaldehyde is then oxidized by acetaldehyde dehydrogenase in the presence of NAD⁺ and Coenzyme A to form acetyl-CoA, a core metabolic intermediate that feeds directly into the TCA cycle or glycolysis via the acetyl-CoA.